One subsystem of blankName (saracardoso/Metabolic_Models), a genome-scale metabolic model of Homo sapiens: 74 reactions and 66 genes.

- glyceraldehyde + H+ + NADPH -> glycerol + NADP+ in the cytosol. MAR00453 (EC 1.1.1.1, 1.1.1.2, 1.1.1.21, 1.1.1.72), encoded by AKR1B1 or AKR1A1 or ADH6 or ADH1A or ADH7 or ADH1B or ADH5 or AKR1B10 or ADH4 or ADH1C. PMID 11716357, 6753936, 6815419, 8916913, 9693960. KEGG R01041; MetaNetX MNXR95711. Closed in the default model.
- glyceraldehyde + H2O + NAD+ -> glycerate + 2 H+ + NADH in the cytosol. MAR00456 (EC 1.2.1.3), encoded by ALDH3A2 or ALDH2 or ALDH1B1 or ALDH9A1 or ALDH7A1. PMID 12705826, 170276, 6189823, 6285247, 8155713. KEGG R01752; MetaNetX MNXR100310. Closed in the default model.
- glycerol + NADP+ -> glyceraldehyde + H+ + NADPH in the mitochondria. MAR00458 (EC 1.1.1.1, 1.1.1.2, 1.1.1.21, 1.1.1.72), encoded by AKR1B1 or AKR1A1 or ADH6 or ADH1A or ADH7 or ADH1B or ADH5 or AKR1B10 or ADH4 or ADH1C. PMID 11716357, 6753936, 6815419, 8916913, 9693960. KEGG R01041; MetaNetX MNXR95711.
- glyceraldehyde + H2O + NAD+ -> glycerate + 2 H+ + NADH in the mitochondria. MAR00459 (EC 1.2.1.3), encoded by ALDH3A2 or ALDH2 or ALDH1B1 or ALDH9A1 or ALDH7A1. PMID 12705826, 170276, 6189823, 6285247, 8155713. KEGG R01752; MetaNetX MNXR100310.
- lauroyl-CoA + sn-glycerol-3-phosphate -> 1-acylglycerol-3P-laur + CoA in the cytosol. MAR00486 (EC 2.3.1.15), encoded by GPAM or GPAT3 or GPAT4 or GPAT2. PMID 12573444, 17170135, 17389595.
- sn-glycerol-3-phosphate + tridecanoyl-CoA -> 1-acylglycerol-3P-tridec + CoA in the cytosol. MAR00487 (EC 2.3.1.15), encoded by GPAM or GPAT3 or GPAT4 or GPAT2. PMID 12573444, 17170135, 17389595.
- myristoyl-CoA + sn-glycerol-3-phosphate -> 1-acylglycerol-3P-myrist + CoA in the cytosol. MAR00488 (EC 2.3.1.15), encoded by GPAM or GPAT3 or GPAT4 or GPAT2. PMID 12573444, 17170135, 17389595.
- (9E)-tetradecenoyl-CoA + sn-glycerol-3-phosphate -> 1-acylglycerol-3P-9-tetrade + CoA in the cytosol. MAR00489 (EC 2.3.1.15), encoded by GPAM or GPAT3 or GPAT4 or GPAT2. PMID 12573444, 17170135, 17389595.
- (7Z)-tetradecenoyl-CoA + sn-glycerol-3-phosphate -> 1-acylglycerol-3P-7-tetrade + CoA in the cytosol. MAR00490 (EC 2.3.1.15), encoded by GPAM or GPAT3 or GPAT4 or GPAT2. PMID 12573444, 17170135, 17389595.
- 5-tetradecenoyl-CoA + sn-glycerol-3-phosphate -> 1-acylglycerol-3P-5-tetrade + CoA in the cytosol. MAR00491 (EC 2.3.1.15), encoded by GPAM or GPAT3 or GPAT4 or GPAT2. PMID 12573444, 17170135, 17389595.
- pentadecanoyl-CoA + sn-glycerol-3-phosphate -> 1-acylglycerol-3P-pentade + CoA in the cytosol. MAR00492 (EC 2.3.1.15), encoded by GPAM or GPAT3 or GPAT4 or GPAT2. PMID 12573444, 17170135, 17389595.
- palmitoyl-CoA + sn-glycerol-3-phosphate -> 1-acylglycerol-3P-palm + CoA in the cytosol. MAR00493 (EC 2.3.1.15), encoded by GPAM or GPAT3 or GPAT4 or GPAT2. PMID 12573444, 17170135, 17389595.
- palmitoleoyl-CoA + sn-glycerol-3-phosphate -> 1-acylglycerol-3P-palmn + CoA in the cytosol. MAR00494 (EC 2.3.1.15), encoded by GPAM or GPAT3 or GPAT4 or GPAT2. PMID 12573444, 17170135, 17389595. Closed in the default model.
- 7-hexadecenoyl-CoA + sn-glycerol-3-phosphate -> 1-acylglycerol-3P-7-hexade + CoA in the cytosol. MAR00495 (EC 2.3.1.15), encoded by GPAM or GPAT3 or GPAT4 or GPAT2. PMID 12573444, 17170135, 17389595.
- heptadecanoyl-CoA + sn-glycerol-3-phosphate -> 1-acylglycerol-3P-heptade + CoA in the cytosol. MAR00496 (EC 2.3.1.15), encoded by GPAM or GPAT3 or GPAT4 or GPAT2. PMID 12573444, 17170135, 17389595.
- (10Z)-heptadecenoyl-CoA + sn-glycerol-3-phosphate -> 1-acylglycerol-3P-10-heptade + CoA in the cytosol. MAR00497 (EC 2.3.1.15), encoded by GPAM or GPAT3 or GPAT4 or GPAT2. PMID 12573444, 17170135, 17389595.
- 9-heptadecenoyl-CoA + sn-glycerol-3-phosphate -> 1-acylglycerol-3P-9-heptade + CoA in the cytosol. MAR00498 (EC 2.3.1.15), encoded by GPAM or GPAT3 or GPAT4 or GPAT2. PMID 12573444, 17170135, 17389595.
- sn-glycerol-3-phosphate + stearoyl-CoA -> 1-acylglycerol-3P-stea + CoA in the cytosol. MAR00499 (EC 2.3.1.15), encoded by GPAM or GPAT3 or GPAT4 or GPAT2. PMID 12573444, 17170135, 17389595.
- (13Z)-octadecenoyl-CoA + sn-glycerol-3-phosphate -> 1-acylglycerol-3P-13-octade + CoA in the cytosol. MAR00500 (EC 2.3.1.15), encoded by GPAM or GPAT3 or GPAT4 or GPAT2. PMID 12573444, 17170135, 17389595.
- cis-vaccenoyl-CoA + sn-glycerol-3-phosphate -> 1-acylglycerol-3P-cis-vac + CoA in the cytosol. MAR00501 (EC 2.3.1.15), encoded by GPAM or GPAT3 or GPAT4 or GPAT2. PMID 12573444, 17170135, 17389595.
- oleoyl-CoA + sn-glycerol-3-phosphate -> 1-acylglycerol-3P-ol + CoA in the cytosol. MAR00502 (EC 2.3.1.15), encoded by GPAM or GPAT3 or GPAT4 or GPAT2. PMID 12573444, 17170135, 17389595.
- (9E)-octadecenoyl-CoA + sn-glycerol-3-phosphate -> 1-acylglycerol-3P-9-octade + CoA in the cytosol. MAR00503 (EC 2.3.1.15), encoded by GPAM or GPAT3 or GPAT4 or GPAT2. PMID 12573444, 17170135, 17389595.
- (7Z)-octadecenoyl-CoA + sn-glycerol-3-phosphate -> 1-acylglycerol-3P-7-octade + CoA in the cytosol. MAR00504 (EC 2.3.1.15), encoded by GPAM or GPAT3 or GPAT4 or GPAT2. PMID 12573444, 17170135, 17389595.
- (6Z,9Z)-octadecadienoyl-CoA + sn-glycerol-3-phosphate -> 1-acylglycerol-3P-6,9-octa + CoA in the cytosol. MAR00505 (EC 2.3.1.15), encoded by GPAM or GPAT3 or GPAT4 or GPAT2. PMID 12573444, 17170135, 17389595.
- nonadecanoyl-CoA + sn-glycerol-3-phosphate -> 1-acylglycerol-3P-nanode + CoA in the cytosol. MAR00506 (EC 2.3.1.15), encoded by GPAM or GPAT3 or GPAT4 or GPAT2.
- eicosanoyl-CoA + sn-glycerol-3-phosphate -> 1-acylglycerol-3P-eico + CoA in the cytosol. MAR00507 (EC 2.3.1.15), encoded by GPAM or GPAT3 or GPAT4 or GPAT2. PMID 12573444, 17170135, 17389595.
- (13Z)-eicosenoyl-CoA + sn-glycerol-3-phosphate -> 1-acylglycerol-3P-13-eicose + CoA in the cytosol. MAR00508 (EC 2.3.1.15), encoded by GPAM or GPAT3 or GPAT4 or GPAT2. PMID 12573444, 17170135, 17389595.
- (11Z)-eicosenoyl-CoA + sn-glycerol-3-phosphate -> 1-acylglycerol-3P-11-eico + CoA in the cytosol. MAR00509 (EC 2.3.1.15), encoded by GPAM or GPAT3 or GPAT4 or GPAT2. PMID 12573444, 17170135, 17389595.
- 9-eicosenoyl-CoA + sn-glycerol-3-phosphate -> 1-acylglycerol-3P-9-eicose + CoA in the cytosol. MAR00510 (EC 2.3.1.15), encoded by GPAM or GPAT3 or GPAT4 or GPAT2. PMID 12573444, 17170135, 17389595.
- (8Z,11Z)-eicosadienoyl-CoA + sn-glycerol-3-phosphate -> 1-acylglycerol-3P-8,11-eico + CoA in the cytosol. MAR00511 (EC 2.3.1.15), encoded by GPAM or GPAT3 or GPAT4 or GPAT2. PMID 12573444, 17170135, 17389595.
- (5Z,8Z,11Z)-eicosatrienoyl-CoA + sn-glycerol-3-phosphate -> 1-acylglycerol-3P-5,8,11-eico + CoA in the cytosol. MAR00512 (EC 2.3.1.15), encoded by GPAM or GPAT3 or GPAT4 or GPAT2. PMID 12573444, 17170135, 17389595.
- heneicosanoyl-CoA + sn-glycerol-3-phosphate -> 1-acylglycerol-3P-heneico + CoA in the cytosol. MAR00513 (EC 2.3.1.15), encoded by GPAM or GPAT3 or GPAT4 or GPAT2.
- docosanoyl-CoA + sn-glycerol-3-phosphate -> 1-acylglycerol-3P-docosa + CoA in the cytosol. MAR00514 (EC 2.3.1.15), encoded by GPAM or GPAT3 or GPAT4 or GPAT2. PMID 12573444, 17170135, 17389595.
- (13Z)-docosenoyl-CoA + sn-glycerol-3-phosphate -> 1-acylglycerol-3P-13-docose + CoA in the cytosol. MAR00515 (EC 2.3.1.15), encoded by GPAM or GPAT3 or GPAT4 or GPAT2. PMID 12573444, 17170135, 17389595.
- (11Z)-docosenoyl-CoA + sn-glycerol-3-phosphate -> 1-acylglycerol-3P-11-docose + CoA in the cytosol. MAR00516 (EC 2.3.1.15), encoded by GPAM or GPAT3 or GPAT4 or GPAT2. PMID 12573444, 17170135, 17389595.
- sn-glycerol-3-phosphate + tricosanoyl-CoA -> 1-acylglycerol-3P-trico + CoA in the cytosol. MAR00517 (EC 2.3.1.15), encoded by GPAM or GPAT3 or GPAT4 or GPAT2. PMID 12573444, 17170135, 17389595.
- sn-glycerol-3-phosphate + tetracosanoyl-CoA -> 1-acylglycerol-3P-tetraco + CoA in the cytosol. MAR00518 (EC 2.3.1.15), encoded by GPAM or GPAT3 or GPAT4 or GPAT2. PMID 12573444, 17170135, 17389595.
- (15Z)-tetracosenoyl-CoA + sn-glycerol-3-phosphate -> 1-acylglycerol-3P-15-tetra + CoA in the cytosol. MAR00519 (EC 2.3.1.15), encoded by GPAM or GPAT3 or GPAT4 or GPAT2. PMID 12573444, 17170135, 17389595.
- hexacosanoyl-CoA + sn-glycerol-3-phosphate -> 1-acylglycerol-3P-hexacosa + CoA in the cytosol. MAR00520 (EC 2.3.1.15), encoded by GPAM or GPAT3 or GPAT4 or GPAT2. PMID 12573444, 17170135, 17389595.
- hexacosenoyl-CoA + sn-glycerol-3-phosphate -> 1-acylglycerol-3P-hexecose + CoA in the cytosol. MAR00521 (EC 2.3.1.15), encoded by GPAM or GPAT3 or GPAT4 or GPAT2. PMID 12573444, 17170135, 17389595.
- linolenoyl-CoA + sn-glycerol-3-phosphate -> 1-acylglycerol-3P-linolen + CoA in the cytosol. MAR00522 (EC 2.3.1.15), encoded by GPAM or GPAT3 or GPAT4 or GPAT2. PMID 12573444, 17170135, 17389595.
- (6Z,9Z,12Z,15Z)-octadecatetraenoyl-CoA + sn-glycerol-3-phosphate -> 1-acylglycerol-3P-6,9,12,15-octa + CoA in the cytosol. MAR00523 (EC 2.3.1.15), encoded by GPAM or GPAT3 or GPAT4 or GPAT2. PMID 12573444, 17170135, 17389595.
- (8Z,11Z,14Z,17Z)-eicosatetraenoyl-CoA + sn-glycerol-3-phosphate -> 1-acylglycerol-3P-8,11,14,17-eico + CoA in the cytosol. MAR00524 (EC 2.3.1.15), encoded by GPAM or GPAT3 or GPAT4 or GPAT2. PMID 12573444, 17170135, 17389595.
- (5Z,8Z,11Z,14Z,17Z)-eicosapentaenoyl-CoA + sn-glycerol-3-phosphate -> 1-acylglycerol-3P-5,8,11,14,17-eico + CoA in the cytosol. MAR00525 (EC 2.3.1.15), encoded by GPAM or GPAT3 or GPAT4 or GPAT2. PMID 12573444, 17170135, 17389595.
- (7Z,10Z,13Z,16Z,19Z)-docosapentaenoyl-CoA + sn-glycerol-3-phosphate -> 1-acylglycerol-3P-7,10,13,16,19-docosa + CoA in the cytosol. MAR00526 (EC 2.3.1.15), encoded by GPAM or GPAT3 or GPAT4 or GPAT2. PMID 12573444, 17170135, 17389595.
- (9Z,12Z,15Z,18Z,21Z)-tetracosapentaenoyl-CoA + sn-glycerol-3-phosphate -> 1-acylglycerol-3P-9,12,15,18,21-tetra + CoA in the cytosol. MAR00527 (EC 2.3.1.15), encoded by GPAM or GPAT3 or GPAT4 or GPAT2. PMID 12573444, 17170135, 17389595.
- (6Z,9Z,12Z,15Z,18Z,21Z)-tetracosahexaenoyl-CoA + sn-glycerol-3-phosphate -> 1-acylglycerol-3P-6,9,12,15,18,21-tetra + CoA in the cytosol. MAR00528 (EC 2.3.1.15), encoded by GPAM or GPAT3 or GPAT4 or GPAT2. PMID 12573444, 17170135, 17389595.
- (4Z,7Z,10Z,13Z,16Z,19Z)-docosahexaenoyl-CoA + sn-glycerol-3-phosphate -> 1-acylglycerol-3P-4,7,10,13,16,19-doco + CoA in the cytosol. MAR00529 (EC 2.3.1.15), encoded by GPAM or GPAT3 or GPAT4 or GPAT2. PMID 12573444, 17170135, 17389595.
- (11Z,14Z,17Z)-eicosatrienoyl-CoA + sn-glycerol-3-phosphate -> 1-acylglycerol-3P-11,14,17-eico + CoA in the cytosol. MAR00530 (EC 2.3.1.15), encoded by GPAM or GPAT3 or GPAT4 or GPAT2. PMID 12573444, 17170135, 17389595.
- 13,16,19-docosatrienoyl-CoA + sn-glycerol-3-phosphate -> 1-acylglycerol-3P-13,16,19-doco + CoA in the cytosol. MAR00531 (EC 2.3.1.15), encoded by GPAM or GPAT3 or GPAT4 or GPAT2. PMID 12573444, 17170135, 17389595.
- 10,13,16,19-docosatetraenoyl-CoA + sn-glycerol-3-phosphate -> 1-acylglycerol-3P-10,13,16,19-doco + CoA in the cytosol. MAR00532 (EC 2.3.1.15), encoded by GPAM or GPAT3 or GPAT4 or GPAT2. PMID 12573444, 17170135, 17389595.
- 12,15,18,21-tetracosatetraenoyl-CoA + sn-glycerol-3-phosphate -> 1-acylglycerol-3P-12,15,18,21-tetra + CoA in the cytosol. MAR00533 (EC 2.3.1.15), encoded by GPAM or GPAT3 or GPAT4 or GPAT2. PMID 12573444, 17170135, 17389595.
- linoleoyl-CoA + sn-glycerol-3-phosphate -> 1-acylglycerol-3P-lin + CoA in the cytosol. MAR00534 (EC 2.3.1.15), encoded by GPAM or GPAT3 or GPAT4 or GPAT2. PMID 12573444, 17170135, 17389595.
- gamma-linolenoyl-CoA + sn-glycerol-3-phosphate -> 1-acylglycerol-3P-gamma-lin + CoA in the cytosol. MAR00535 (EC 2.3.1.15), encoded by GPAM or GPAT3 or GPAT4 or GPAT2. PMID 12573444, 17170135, 17389595.
- dihomo-gamma-linolenoyl-CoA + sn-glycerol-3-phosphate -> 1-acylglycerol-3P-dihomo-gamma + CoA in the cytosol. MAR00536 (EC 2.3.1.15), encoded by GPAM or GPAT3 or GPAT4 or GPAT2. PMID 12573444, 17170135, 17389595.
- arachidonyl-CoA + sn-glycerol-3-phosphate -> 1-acylglycerol-3P-arach + CoA in the cytosol. MAR00537 (EC 2.3.1.15), encoded by GPAM or GPAT3 or GPAT4 or GPAT2. PMID 12573444, 17170135, 17389595.
- (7Z,10Z,13Z,16Z)-docosatetraenoyl-CoA + sn-glycerol-3-phosphate -> 1-acylglycerol-3P-7,10,13,16-docosa + CoA in the cytosol. MAR00538 (EC 2.3.1.15), encoded by GPAM or GPAT3 or GPAT4 or GPAT2. PMID 12573444, 17170135, 17389595.
- (9Z,12Z,15Z,18Z)-tetracosatetraenoyl-CoA + sn-glycerol-3-phosphate -> 1-acylglycerol-3P-9,12,15,18-tetraco + CoA in the cytosol. MAR00539 (EC 2.3.1.15), encoded by GPAM or GPAT3 or GPAT4 or GPAT2. PMID 12573444, 17170135, 17389595.
- (6Z,9Z,12Z,15Z,18Z)-tetracosapentaenoyl-CoA + sn-glycerol-3-phosphate -> 1-acylglycerol-3P-6,9,12,15,18-tetraco + CoA in the cytosol. MAR00540 (EC 2.3.1.15), encoded by GPAM or GPAT3 or GPAT4 or GPAT2. PMID 12573444, 17170135, 17389595.
- (4Z,7Z,10Z,13Z,16Z)-docosapentaenoyl-CoA + sn-glycerol-3-phosphate -> 1-acylglycerol-3P-4,7,10,13,16-docosa + CoA in the cytosol. MAR00541 (EC 2.3.1.15), encoded by GPAM or GPAT3 or GPAT4 or GPAT2. PMID 12573444, 17170135, 17389595.
- (11Z,14Z)-eicosadienoyl-CoA + sn-glycerol-3-phosphate -> 1-acylglycerol-3P-11,14-eicosa + CoA in the cytosol. MAR00542 (EC 2.3.1.15), encoded by GPAM or GPAT3 or GPAT4 or GPAT2. PMID 12573444, 17170135, 17389595.
- (13Z,16Z)-docosadienoyl-CoA + sn-glycerol-3-phosphate -> 1-acylglycerol-3P-13,16-docosa + CoA in the cytosol. MAR00543 (EC 2.3.1.15), encoded by GPAM or GPAT3 or GPAT4 or GPAT2. PMID 12573444, 17170135, 17389595.
- 10,13,16-docosatrienoyl-CoA + sn-glycerol-3-phosphate -> 1-acylglycerol-3P-10,13,16-docosa + CoA in the cytosol. MAR00544 (EC 2.3.1.15), encoded by GPAM or GPAT3 or GPAT4 or GPAT2. PMID 12573444, 17170135, 17389595.
- 1-acylglycerol-LD-TG1 pool + ATP -> ADP + H+ + 1-acylglycerol-3P pool in the cytosol. MAR00673 (EC 2.7.1.94), encoded by AGK. KEGG R02757; MetaNetX MNXR107708.
- 1-acylglycerol-3P pool + acyl-CoA pool -> CoA + phosphatidate-LD-TAG pool in the cytosol. MAR00588 (EC 2.3.1.51), encoded by ABHD5 or AGPAT4 or MBOAT2 or AGPAT5 or AGPAT3 or AGPAT2 or MBOAT1 or LCLAT1 or AGPAT1. PMID 16620771. KEGG R02241.
- H2O + phosphatidate-LD-TAG pool -> 1,2-diacylglycerol-LD-TAG pool + Pi in the cytosol. MAR00596 (EC 3.1.3.4), encoded by PLPP1 or LPIN2 or PLPPR2 or PLPPR4 or PLPPR3 or LPIN3 or LPIN1 or PLPP2 or PLPP5 or PLPP3 or PLPP4. PMID 15258914, 8403799. KEGG R02239. Closed in the default model.
- 1-acylglycerol-LD-PC pool + ATP -> ADP + H+ + 1-acylglycerol-3P pool in the cytosol. MAR00674 (EC 2.7.1.94), encoded by AGK. KEGG R02757.
- 1-acylglycerol-LD-PE pool + ATP -> ADP + H+ + 1-acylglycerol-3P pool in the cytosol. MAR00675 (EC 2.7.1.94), encoded by AGK. KEGG R02757.
- 1-acylglycerol-LD-PS pool + ATP -> ADP + H+ + 1-acylglycerol-3P pool in the cytosol. MAR00676 (EC 2.7.1.94), encoded by AGK. KEGG R02757.
- 1-acylglycerol-LD-PI pool + ATP -> ADP + H+ + 1-acylglycerol-3P pool in the cytosol. MAR00677 (EC 2.7.1.94), encoded by AGK. KEGG R02757.
- 1-acylglycerol-LD-SM pool + ATP -> ADP + H+ + 1-acylglycerol-3P pool in the cytosol. MAR00678 (EC 2.7.1.94), encoded by AGK. KEGG R02757.
- ethanolamine-phosphate + H2O -> acetaldehyde + H+ + NH3 + Pi in the cytosol. MAR04296 (EC 4.2.3.2), encoded by ETNPPL. PMID 5498429. Rhea 17890, 17889; KEGG R00748; MetaNetX MNXR105311. Closed in the default model.
- DHAP + H2O <-> glycerone + Pi in the extracellular. MAR04390 (EC 3.1.3.1), encoded by ALPL or ALPP or ALPG or ALPI. PMID 1730777, 3042787. KEGG R01010; MetaNetX MNXR95764.
- H2O + PC-LD pool -> 2-lysolecithin pool + H+ + fatty acid pool in the lysosome. MAR05254 (EC 3.1.1.4), encoded by PLA2G10 or PLA2G3 or PLA2G4C or PLA2G4A or PLA2G2D or PLA2G12A or PLA2G5 or PLA2G12B or PLA2G2F or PLA2G4D or PLB1 or PLA2G4F or JMJD7-PLA2G4B or PLA2G1B or PLAAT3 or PLA2G6 or PLA2G2C or PLA2G4E or PLA2G2A or PLA2G2E or PLA2G4B. PMID 11275266, 14744027, 7356635. KEGG R01315. Closed in the default model.

Genes: AKR1B1, AKR1A1, ADH6, ADH1A, ADH7, ADH1B, ADH5, AKR1B10, ADH4, ADH1C, ALDH3A2, ALDH2, ALDH1B1, ALDH9A1, ALDH7A1, GPAM, GPAT3, GPAT4, GPAT2, ABHD5, AGPAT4, MBOAT2, AGPAT5, AGPAT3, AGPAT2, MBOAT1, LCLAT1, AGPAT1, PLPP1, LPIN2, PLPPR2, PLPPR4, PLPPR3, LPIN3, LPIN1, PLPP2, PLPP5, PLPP3, PLPP4, AGK, ETNPPL, ALPL, ALPP, ALPG, ALPI, PLA2G10, PLA2G3, PLA2G4C, PLA2G4A, PLA2G2D, PLA2G12A, PLA2G5, PLA2G12B, PLA2G2F, PLA2G4D, PLB1, PLA2G4F, JMJD7-PLA2G4B, PLA2G1B, PLAAT3, PLA2G6, PLA2G2C, PLA2G4E, PLA2G2A, PLA2G2E, PLA2G4B

Subsystem: Glycerolipid metabolism